output_orthofinder_from_ec042 (PaulineGHG/aucomana): L-lysine biosynthesis I
Organism: an organism or community that the file does not name
9 reactions and 11 genes.

1. aspartate-semialdehyde dehydrogenase
   NADP+ + L-aspartate 4-semialdehyde + phosphate <=> L-aspartyl-4-phosphate + NADPH + H+  (cytosol)
   Genes: SF3456

2. bifunctional aspartokinase/homoserine dehydrogenase II]
   L-aspartate + ATP => L-aspartyl-4-phosphate + ADP  (cytosol)
   Genes: (SF4018) or (SF4181) or (SF0002)

3. dihydrodipicolinate synthase
   pyruvate + L-aspartate 4-semialdehyde => (2S,4S)-4-hydroxy-2,3,4,5-tetrahydrodipicolinate + H2O + H+  (cytosol)
   Genes: SF2521

4. dihydrodipicolinate reductase
   (2S,4S)-4-hydroxy-2,3,4,5-tetrahydrodipicolinate + NAD(P)H + H+ => (S)-2,3,4,5-tetrahydrodipicolinate + NAD(P)+ + H2O  (cytosol)
   Genes: SF0028

5. 2,3,4,5-tetrahydropyridine-2-carboxylate N-succinyltransferase
   H2O + succinyl-CoA + (S)-2,3,4,5-tetrahydrodipicolinate => N-succinyl-2-amino-6-ketopimelate + CoA  (cytosol)
   Genes: SF0156

6. acetylornithine/succinyldiaminopimelate aminotransferase
   L-glutamate + N-succinyl-2-amino-6-ketopimelate => 2-oxoglutarate + N-succinyl-L,L-2,6-diaminopimelate  (cytosol)
   Genes: SF3378

7. succinyl-diaminopimelate desuccinylase
   H2O + N-succinyl-L,L-2,6-diaminopimelate => L,L-diaminopimelate + succinate  (cytosol)
   Genes: SF2514

8. diaminopimelate epimerase
   L,L-diaminopimelate <=> meso-diaminopimelate  (cytosol)
   Genes: SF3887

9. diaminopimelate decarboxylase
   meso-diaminopimelate + H+ => L-lysine + CO2  (cytosol)
   Genes: SF2848